One subsystem of Path2Models BMID000000142068, a genome-scale metabolic model of Chlamydia trachomatis L2b/Ams1: 3 reactions and 1 gene.
The model assigns no subsystems; reactions are grouped by the KEGG pathway of their KEGG reaction, so a group may be only a fragment of its pathway. Arrows are two-way because the pipeline did not curate directions.

1. L-Leucine:2-oxoglutarate aminotransferase, EC 2.6.1.42, 2.6.1.6, 2.6.1.67
   4-methyl-2-oxopentanoate + L-glutamate ⇌ L-leucine zwitterion + 2-oxoglutarate  (intracellular)
   Genes: L2BAMS1_00821
   KEGG R01090

2. L-Valine:2-oxoglutarate aminotransferase, EC 2.6.1.42, 2.6.1.6
   3-methyl-2-oxobutanoate + L-glutamate ⇌ L-valine zwitterion + 2-oxoglutarate  (intracellular)
   Genes: L2BAMS1_00821
   KEGG R01214

3. L-Isoleucine:2-oxoglutarate aminotransferase, EC 2.6.1.42, 2.6.1.67
   2-oxoglutarate + L-isoleucine zwitterion ⇌ (S)-3-methyl-2-oxovalerate + L-glutamate  (intracellular)
   Genes: L2BAMS1_00821
   KEGG R02199

Subsystem: Glucosinolate biosynthesis